A KEGG organism pathway
Organism: Polycladomyces abyssicola (Prokaryotes > Bacteria > Bacilli > Polycladomyces)
Projected from a reference pathway through KEGG orthologs, so not all of it need apply to this organism.

Reactions:
  Cyclohexa-1,5-diene-1-carbonyl-CoA => 6-Hydroxycyclohex-1-ene-1-carbonyl-CoA. Cyclohexa-1,5-diene-1-carbonyl-CoA + H2O <=> 6-Hydroxycyclohex-1-ene-1-carbonyl-CoA (R05597, EC 4.2.1.100). Catalysed by cyclohexa-1,5-dienecarbonyl-CoA hydratase: echA8 (JIR001_03910).
  Phenol => 4-Hydroxybenzoate. 4-Hydroxybenzoate <=> Phenol + CO2 (R01238, EC 4.1.1.61). Catalysed by flavin prenyltransferase: ubiX (JIR001_15670).
  1-Hydroxymethylnaphthalene => 1-Naphthaldehyde. 1-Hydroxymethylnaphthalene + NAD+ <=> 1-Naphthaldehyde + NADH + H+ (R06917, EC 1.1.1.1). Catalysed by alcohol dehydrogenase, propanol-preferring: JIR001_25270, JIR001_26830.
  (2-Naphthyl)methanol => 2-Naphthaldehyde. (2-Naphthyl)methanol + NAD+ <=> 2-Naphthaldehyde + NADH + H+ (R06927, EC 1.1.1.1). Catalysed by alcohol dehydrogenase, propanol-preferring: JIR001_25270, JIR001_26830.

This pathway is Degradation of aromatic compounds - Polycladomyces abyssicola.
KEGG pathway pabs01220
Class: Pathway map
